xanthophyllcycle in Zea mays
Subsystem of PlantCoreMetabolism v1.3.0 (sshameer/Sorghum), a genome-scale metabolic model of Zea mays. It holds 4 reactions and 13 genes.

reaction | equation | compartment | EC | gene rule | PMID
RXN-7978:NIL | 2 H+ + 2 Reduced_ferredoxins + CPD1F-130 + OXYGEN-MOLECULE → H2O + CPD1F-131 + 2 Oxidized_ferredoxins | plastid | 1.14.13.90 | Zm00001d032162 or Zm00001d030287 or Zm00001d044666 or Zm00001d003513 or Zm00001d003512 or Zm00001d036412 or Zm00001d035794 or Zm00001d025544 or Zm00001d002240 or Zm00001d017199 or Zm00001d025545 | -
RXN-7979:NIL | 2 Reduced_ferredoxins + 2 H+ + OXYGEN-MOLECULE + CPD1F-131 → H2O + CPD1F-133 + 2 Oxidized_ferredoxins | plastid | 1.14.13.90 | Zm00001d032162 or Zm00001d044666 or Zm00001d003513 or Zm00001d035794 or Zm00001d030287 or Zm00001d017199 or Zm00001d003512 or Zm00001d025545 or Zm00001d036412 or Zm00001d025544 or Zm00001d002240 | -
RXN-7984:NIL | L-Ascorbate + CPD1F-133 → H2O + L-DEHYDRO-ASCORBATE + CPD1F-131 | plastid | 1.10.99.3 | Zm00001d011720 or Zm00001d004021 | -
RXN-7985:NIL | L-Ascorbate + CPD1F-131 → H2O + CPD1F-130 + L-DEHYDRO-ASCORBATE | plastid | 1.10.99.3 | Zm00001d011720 or Zm00001d004021 | -